map00680 in an organism or community that the file does not name
Subsystem of Methanothermobacter_A_sp_ (MetabioinfomicsLab/Sanguineti_2025_code), a genome-scale metabolic model of an organism or community that the file does not name. It holds 22 reactions and 17 genes.

1. Acetate:CoA ligase (AMP-forming), EC 6.2.1.1
   ATP + CoA + Acetate => H+ + PPi + AMP + Acetyl-CoA  (cytosol)
   Genes: mca_mca_bin_63425_contig_128959_365_2260 or mca_mca_bin_63425_contig_86160_1306_2970
   KEGG R00235; MetaNetX MNXR95413

2. pyruvate ferredoxin oxidoreductase, EC 1.2.7.1, 1.2.7.2
   CO2 + H+ + Acetyl-CoA + 2 Reducedferredoxin <=> Pyruvate + CoA + 2 Oxidizedferredoxin  (cytosol)
   Genes: mca_mca_bin_63425_contig_76848_2498_3601

3. ATP:pyruvate,water phosphotransferase, EC 2.7.9.2
   Pyruvate + H2O + ATP => 3 H+ + Phosphate + AMP + Phosphoenolpyruvate  (cytosol)
   Genes: mca_mca_bin_63425_contig_85769_7886_10096
   KEGG R00199; MetaNetX MNXR103140

4. phosphate:oxaloacetate carboxy-lyase (adding phosphate;phosphoenolpyruvate-forming), EC 4.1.1.31
   CO2 + H2O + Phosphoenolpyruvate => H+ + Phosphate + Oxaloacetate  (cytosol)
   Genes: mca_mca_bin_63425_contig_11079_5394_6836
   KEGG R00345; MetaNetX MNXR103096

5. (S)-malate:NAD+ oxidoreductase, EC 1.1.1.37
   NAD + L-Malate <=> H+ + NADH + Oxaloacetate  (cytosol)
   Genes: mca_mca_bin_63425_contig_68155_1123_2058
   KEGG R00342; MetaNetX MNXR101439

6. 2-phospho-D-glycerate hydro-lyase (phosphoenolpyruvate-forming), EC 4.2.1.11
   2-Phospho-D-glycerate <=> H2O + Phosphoenolpyruvate  (cytosol)
   Genes: mca_mca_bin_63425_contig_30677_1913_696
   KEGG R00658; MetaNetX MNXR97932

7. PDH2, EC 1.2.7.1, 1.2.7.2
   Pyruvate + 2 H+ + CoA + FMN => CO2 + Acetyl-CoA + FMNH2  (cytosol)
   Genes: mca_mca_bin_63425_contig_76848_2498_3601

8. 2-oxobutanoate:ferredoxin 2-oxidoreductase (CoA-propionylating), EC 1.2.7.1, 1.2.7.2
   CoA + 2-Oxobutyrate + 2 Oxidizedferredoxin => CO2 + H+ + Propionyl-CoA + 2 Reducedferredoxin  (cytosol)
   Genes: mca_mca_bin_63425_contig_76848_2498_3601

9. Formylmethanofuran:(acceptor) oxidoreductase, EC 1.2.7.12
   CO2 + H+ + Methanofuran + 2 Reducedferredoxin => H2O + Formylmethanofuran + 2 Oxidizedferredoxin  (cytosol)
   Genes: mca_mca_bin_63425_contig_146307_1305_1 and mca_mca_bin_63425_contig_28993_6950_5994

10. Formylmethanofuran:5,6,7,8-tetrahydromethanopterin 5-formyltransferase, EC 2.3.1.101
   H+ + Formylmethanofuran + H4MPT <=> Methanofuran + 5-Formyl-H4MPT  (cytosol)
   Genes: mca_mca_bin_63425_contig_118827_1212_2102
   KEGG R03390; MetaNetX MNXR108138

11. ATP:acetate adenylyltransferase, EC 6.2.1.1
   ATP + Acetate => PPi + Acetyl adenylate  (cytosol)
   Genes: mca_mca_bin_63425_contig_128959_365_2260 or mca_mca_bin_63425_contig_86160_1306_2970
   KEGG R00316; MetaNetX MNXR105307

12. acetyl adenylate:CoA acetyltransferase, EC 6.2.1.1
   CoA + Acetyl adenylate => H+ + AMP + Acetyl-CoA  (cytosol)
   Genes: mca_mca_bin_63425_contig_128959_365_2260 or mca_mca_bin_63425_contig_86160_1306_2970
   KEGG R00236; MetaNetX MNXR105304

13. Glycolate:NAD+ oxidoreductase, EC 1.1.1.29
   NAD + Glycolate => H+ + Glyoxalate + NADH  (cytosol)
   Genes: mca_mca_bin_63425_contig_126524_1012_122
   KEGG R00717; MetaNetX MNXR100331

14. D-Glycerate:NAD+ 2-oxidoreductase, EC 1.1.1.29
   NAD + Glycerate <=> H+ + NADH + Hydroxypyruvate  (cytosol)
   Genes: mca_mca_bin_63425_contig_126524_1012_122
   KEGG R01388; MetaNetX MNXR100325

15. 2-Phospho-D-glycerate 2,3-phosphomutase, EC 5.4.2.1, 2.7.5.3
   2-Phospho-D-glycerate <=> 3-Phosphoglycerate  (cytosol)
   Genes: mca_mca_bin_63425_contig_153007_8527_7352
   KEGG R01518; MetaNetX MNXR102547

16. 3-Phosphoserine:2-oxoglutarate aminotransferase, EC 2.6.1.52
   2-Oxoglutarate + phosphoserine <=> L-Glutamate + 3-Phosphonooxypyruvate  (cytosol)
   Genes: mca_mca_bin_63425_contig_181149_1188_82
   KEGG R04173; MetaNetX MNXR103225

17. O-Phospho-4-hydroxy-L-threonine:2-oxoglutarate aminotransferase, EC 2.6.1.52
   2-Oxoglutarate + 4-(Phosphonooxy)-threonine <=> L-Glutamate + 2-Oxo-3-hydroxy-4-phosphobutanoate  (cytosol)
   Genes: mca_mca_bin_63425_contig_181149_1188_82
   KEGG R05085; MetaNetX MNXR102169

18. 3-Phospho-D-erythronate hydro-lyase, EC 4.2.1.11
   3-Phospho-D-erythronate <=> H2O + Phosphoenol-4-deoxy-3-tetrulosonate  (cytosol)
   Genes: mca_mca_bin_63425_contig_30677_1913_696
   KEGG R04206; MetaNetX MNXR108733

19. 2-(Methylthio)ethanesulfonate:N-(7-thioheptanoyl)-3-O-phosphothreonine S-(2-sulfoethyl)thiotransferase, EC 2.8.4.1
   Methyl CoM + HTP => H+ + Methane + CoM-S-S-CoB  (cytosol)
   Genes: mca_mca_bin_63425_contig_77918_4554_3796 or mca_mca_bin_63425_contig_78620_1018_1773
   KEGG R04541; MetaNetX MNXR108956 Closed in the default model.

20. 5,10-Methylenetetrahydrofolate:glycine hydroxymethyltransferase, EC 2.1.2.1
   H2O + Glycine + 5-10-Methylenetetrahydrofolate <=> L-Serine + Tetrahydrofolate  (cytosol)
   Genes: mca_mca_bin_63425_contig_85926_1949_810
   KEGG R00945; MetaNetX MNXR100142

21. 5,10-methylenetetrahydromethanopterin:glycine hydroxymethyltransferase, EC 2.1.2.1
   L-Serine + H4MPT => H2O + Glycine + 5,10-Methylenetetrahydromethanopterin  (cytosol)
   Genes: mca_mca_bin_63425_contig_85926_1949_810 Closed in the default model.

22. 5,10-Methylenetetrahydromethanopterin:coenzyme-F420 oxidoreductase, EC 1.5.99.9, 1.5.98.1
   H+ + Coenzyme F420 + 5,10-Methylenetetrahydromethanopterin <=> Reduced coenzyme F420 + 5,10-Methenyltetrahydromethanopterin  (cytosol)
   Genes: mca_mca_bin_63425_contig_5220_972_1793
   KEGG R04456; MetaNetX MNXR108899

Genes: mca_mca_bin_63425_contig_85769_7886_10096, mca_mca_bin_63425_contig_128959_365_2260, mca_mca_bin_63425_contig_86160_1306_2970, mca_mca_bin_63425_contig_68155_1123_2058, mca_mca_bin_63425_contig_11079_5394_6836, mca_mca_bin_63425_contig_30677_1913_696, mca_mca_bin_63425_contig_126524_1012_122, mca_mca_bin_63425_contig_85926_1949_810, mca_mca_bin_63425_contig_153007_8527_7352, mca_mca_bin_63425_contig_118827_1212_2102, mca_mca_bin_63425_contig_181149_1188_82, mca_mca_bin_63425_contig_5220_972_1793, mca_mca_bin_63425_contig_77918_4554_3796, mca_mca_bin_63425_contig_78620_1018_1773, mca_mca_bin_63425_contig_76848_2498_3601, mca_mca_bin_63425_contig_146307_1305_1, mca_mca_bin_63425_contig_28993_6950_5994